TBepi4208 (celawson87/reverseEcology): Glycolysis / Gluconeogenesis
Organism: an organism or community that the file does not name
12 reactions and 16 genes.
The model file names no subsystems; reactions are grouped by the subsystem or pathway that their identifiers have in BiGG, VMH, KEGG or MetaCyc, so a group may be only a fragment of its pathway.

reaction | equation | compartment | EC | gene rule | PMID
rxn00459_c: 2-Phospho-D-glycerate hydro-lyase | 2-Phospho-D-glycerate ⇌ H2O + Phosphoenolpyruvate | cytosol | 4.2.1.11 | TBepi4208_CDS_729 | -
rxn00148_c: ATP:pyruvate O2-phosphotransferase | ATP + Pyruvate ⇌ ADP + Phosphoenolpyruvate | cytosol | 2.7.1.40 | TBepi4208_CDS_138 | -
rxn00499_c: (S)-Lactate:NAD+ oxidoreductase | NAD + L-Lactate ⇌ NADH + Pyruvate + H+ | cytosol | 1.1.1.27 | TBepi4208_CDS_663 or TBepi4208_CDS_29 | -
rxn00011_c: pyruvate:thiamin diphosphate acetaldehydetransferase | Pyruvate + TPP + H+ → CO2 + 2-Hydroxyethyl-ThPP | cytosol | 1.2.4.1, 2.2.1.6, 4.1.1.1 | (TBepi4208_CDS_820 and TBepi4208_CDS_821) or TBepi4208_CDS_951 | -
rxn02342_c: 2-(alpha-Hydroxyethyl)thiamine diphosphate:lipoamide | Lipoamide + 2-Hydroxyethyl-ThPP ⇌ TPP + S-Acetyldihydrolipoamide | cytosol | 1.2.4.1 | TBepi4208_CDS_951 | -
rxn00781_c: D-Glyceraldehyde-3-phosphate:NAD+ oxidoreductase(phosphorylating) | NAD + Phosphate + Glyceraldehyde3-phosphate ⇌ NADH + 1,3-Bisphospho-D-glycerate | cytosol | 1.2.1.12, 1.2.1.59 | TBepi4208_CDS_781 | -
rxn01100_c: ATP:3-phospho-D-glycerate 1-phosphotransferase | ATP + H+ + 3-Phosphoglycerate ⇌ ADP + 1,3-Bisphospho-D-glycerate | cytosol | 2.7.2.3 | TBepi4208_CDS_780 | -
rxn00543_c: Ethanol:NAD+ oxidoreductase | NAD + Ethanol ⇌ NADH + H+ + Acetaldehyde | cytosol | 1.1.1.1, 1.1.1.71 | TBepi4208_CDS_69 | -
rxn00506_c: Acetaldehyde:NAD+ oxidoreductase | H2O + NAD + Acetaldehyde → NADH + Acetate + 2 H+ | cytosol | 1.2.1.3, 1.2.1.5 | TBepi4208_CDS_744 or TBepi4208_CDS_279 or TBepi4208_CDS_745 or TBepi4208_CDS_42 | -
rxn01977_c: alpha-D-Glucose 6-phosphate ketol-isomerase | D-glucose-6-phosphate ⇌ beta-D-Glucose 6-phosphate | cytosol | 5.1.3.15, 5.3.1.9 | TBepi4208_CDS_776 | -
rxn02380_c: beta-D-Glucose 6-phosphate ketol-isomerase | beta-D-Glucose 6-phosphate ⇌ D-fructose-6-phosphate | cytosol | 5.3.1.9 | TBepi4208_CDS_776 | -
rxn00747_c: D-Glyceraldehyde-3-phosphate ketol-isomerase | Glyceraldehyde3-phosphate ⇌ Glycerone-phosphate | cytosol | 5.3.1.1 | TBepi4208_CDS_779 | -

Genes: TBepi4208_CDS_729, TBepi4208_CDS_744, TBepi4208_CDS_279, TBepi4208_CDS_745, TBepi4208_CDS_42, TBepi4208_CDS_776, TBepi4208_CDS_663, TBepi4208_CDS_29, TBepi4208_CDS_820, TBepi4208_CDS_821, TBepi4208_CDS_951, TBepi4208_CDS_781, TBepi4208_CDS_69, TBepi4208_CDS_138, TBepi4208_CDS_780, TBepi4208_CDS_779